Lactobacillus_coryniformis_subsp_coryniformis_CECT_5711 (opencobra/cobratoolbox): Galactose metabolism
Organism: Loigolactobacillus coryniformis
7 reactions and 16 genes.

reaction | equation | compartment | EC | gene rule | PMID
2-dehydro-3-deoxy-6-phosphogalactonate aldolase | 2-Dehydro-3-deoxy-D-galactonate 6-phosphate <-> Glyceraldehyde 3-phosphate + pyruvate | cytosol | 4.1.2.21, 4.1.2.55 | g.25201.CDS.1549 | -
Tagatose-bisphosphate aldolase | D-Tagatose 1,6-biphosphate <-> Dihydroxyacetone phosphate + Glyceraldehyde 3-phosphate | cytosol | 4.1.2.40 | g.25201.CDS.2449 | -
UTP-Glucose-1-Phosphate Uridylyltransferase | D-Glucose 1-phosphate + H+ + UTP <-> Diphosphate + UDPglucose | cytosol | - | g.25201.CDS.2122 or g.25201.CDS.531 | -
UDPglucose 4-Epimerase | UDPglucose <-> UDP-D-galactose(2-) | cytosol | 5.1.3.2 | g.25201.CDS.1199 or g.25201.CDS.1900 or g.25201.CDS.80 | -
Galactose-1-Phosphate Uridylyltransferase | (2R,3R,4S,5R,6R)-3,4,5-trihydroxy-6-(hydroxymethyl)oxan-2-yl phosphate + H+ + UTP <-> Diphosphate + UDP-D-galactose(2-) | cytosol | 2.7.7.10, 2.7.7.64 | g.25201.CDS.1867 | -
b-galactosidase | H2O + Lactose -> D-Galactose + D-glucose | cytosol | 3.2.1.108, 3.2.1.23 | g.25201.CDS.2428 or (g.25201.CDS.2044 or g.25201.CDS.2792 or g.25201.CDS.2644 or g.25201.CDS.2281) or g.25201.CDS.2424 or (g.25201.CDS.2044 or g.25201.CDS.2792 or g.25201.CDS.2644 or g.25201.CDS.2281) | -
Galactokinase | ATP + D-Galactose -> ADP + (2R,3R,4S,5R,6R)-3,4,5-trihydroxy-6-(hydroxymethyl)oxan-2-yl phosphate + H+ | cytosol | - | g.25201.CDS.1514 or g.25201.CDS.2275 | -

Genes: g.25201.CDS.1549, g.25201.CDS.1514, g.25201.CDS.2275, g.25201.CDS.1867, g.25201.CDS.2122, g.25201.CDS.531, g.25201.CDS.2428, g.25201.CDS.2044, g.25201.CDS.2792, g.25201.CDS.2644, g.25201.CDS.2281, g.25201.CDS.2424, g.25201.CDS.2449, g.25201.CDS.1199, g.25201.CDS.1900, g.25201.CDS.80